One subsystem of O_splanchnicus (behzadk/ParaGEM), a genome-scale metabolic model of an organism or community that the file does not name: 3 reactions and 1 gene.
The model file names no subsystems; reactions are grouped by the subsystem or pathway that their identifiers have in BiGG, VMH, KEGG or MetaCyc, so a group may be only a fragment of its pathway.

1. Mannase
   H2O + Mannotetraose => D-Mannose + Mannotriose (beta-1,4)  (cytosol)
   Genes: ADY31985_1

2. Mannase
   H2O + Mannotriose (beta-1,4) => D-Mannose + Mannobiose (beta-1,4)  (cytosol)
   Genes: ADY31985_1

3. Mannase
   H2O + Mannobiose (beta-1,4) => 2 D-Mannose  (cytosol)
   Genes: ADY31985_1

Subsystem: Mannan Metabolism